One subsystem of Phascolarctobacterium succinatutens YIT 12067 (petemeng/metagenomics-best-practices), a genome-scale metabolic model of Phascolarctobacterium succinatutens YIT 12067: 8 reactions.
The model file names no subsystems; reactions are grouped by the subsystem or pathway that their identifiers have in BiGG, VMH, KEGG or MetaCyc, so a group may be only a fragment of its pathway.

reaction | equation | compartment | EC | gene rule | PMID
L-alanyl-L-histidine diffusion extracellular to periplasm | L-alanyl-L-histidine [extracellular space] <-> L-alanyl-L-histidine [periplasm] | several | - | - | -
L-alanyl-L-leucine diffusion extracellular to periplasm | L-alanyl-L-leucine [extracellular space] <-> L-alanyl-L-leucine [periplasm] | several | - | - | -
L-alanyl-L-threonine diffusion extracellular to periplasm | L-alanyl-L-threonine [extracellular space] <-> L-alanyl-L-threonine [periplasm] | several | - | - | -
chromate diffusion extracellular to periplasm | chromate [extracellular space] <-> chromate [periplasm] | several | - | - | -
Glycyl-L-glutamine diffusion extracellular to periplasm | Glycyl-L-glutamine [extracellular space] <-> Glycyl-L-glutamine [periplasm] | several | - | - | -
Glycyl-L-glutamate diffusion extracellular to periplasm | Glycyl-L-glutamate [extracellular space] <-> Glycyl-L-glutamate [periplasm] | several | - | - | -
Glycyl-L-methionine diffusion extracellular to periplasm | Glycyl-L-methionine [extracellular space] <-> Glycyl-L-methionine [periplasm] | several | - | - | -
Glycylphenylalanine diffusion extracellular to periplasm | Glycylphenylalanine [extracellular space] <-> Glycylphenylalanine [periplasm] | several | - | - | -

Subsystem: Transport, Outer Membrane